Glyoxylate and dicarboxylate metabolism in Methanosarcina mazei Tuc01
Subsystem of Path2Models BMID000000142547, a genome-scale metabolic model of Methanosarcina mazei Tuc01. It holds 12 reactions and 13 genes.
The model assigns no subsystems; reactions are grouped by the KEGG pathway of their KEGG reaction, so a group may be only a fragment of its pathway. Arrows are two-way because the pipeline did not curate directions.

1. isocitrate hydro-lyase (cis-aconitate-forming) (MNXR30609_i), EC 4.2.1.3
   H2O + cis-aconitate(3-) <-> isocitrate(3-)  (intracellular)
   Genes: acnA [MmTuc01_1587]
   KEGG R01900

2. citrate hydro-lyase (cis-aconitate-forming) (MNXR443_i), EC 4.2.1.3, 4.2.1.4
   H2O + cis-aconitate(3-) <-> citrate  (intracellular)
   Genes: acnA [MmTuc01_1587]
   KEGG R01325

3. acetyl-CoA:oxaloacetate C-acetyltransferase (thioester-hydrolysing) (MNXR1298_i), EC 2.3.3.1, 2.3.3.3, 4.1.3.7
   H2O + acetyl-CoA(4-) + oxaloacetate <-> H(+) + CoA + citrate  (intracellular)
   Genes: MMTUC01_RS07320 [MmTuc01_1586]
   KEGG R00351

4. (S)-malate:NAD+ oxidoreductase (MNXR3464_i), EC 1.1.1.299, 1.1.1.37, 1.1.1.38
   H(+) + NADH(2-) + oxaloacetate <-> NAD(+) + (S)-malate  (intracellular)
   Genes: mdh [MmTuc01_2047]
   KEGG R00342

5. Acetyl-CoA:acetyl-CoA C-acetyltransferase (MNXR341_i), EC 2.3.1.16, 2.3.1.9
   CoA + acetoacetyl-CoA(4-) <-> 2 acetyl-CoA(4-)  (intracellular)
   Genes: MMTUC01_RS04155 [MmTuc01_0896]
   KEGG R00238

6. L-Glutamate:ammonia ligase (ADP-forming) (MNXR32767_i), EC 6.3.1.2
   H(+) + L-glutamine zwitterion + ADP + phosphate <-> NH4(+) + ATP + L-glutamate  (intracellular)
   Genes: glnA [MmTuc01_0995] or MMTUC01_RS15020 [MmTuc01_3285]
   KEGG R00253

7. N-Formyl-L-kynurenine amidohydrolase (MNXR2258_i), EC 3.5.1.9
   H(+) + L-kynurenine zwitterion + formate <-> N-formyl-L-kynurenine zwitterion + H2O  (intracellular)
   Genes: MMTUC01_RS13285 [MmTuc01_2886]
   KEGG R01959

8. D-Ribulose 1,5-bisphosphate oxygenase (MNXR13127_i), EC 4.1.1.-, 4.1.1.39
   2 H(+) + 3-phospho-D-glycerate + 2-phosphonatoglycolate(3-) <-> D-ribulose 1,5-bisphosphate(4-) + dioxygen  (intracellular)
   Genes: rbcL [MmTuc01_1292] or MMTUC01_RS11510 [MmTuc01_2483]
   KEGG R03140

9. hydrogen-peroxide:hydrogen-peroxide oxidoreductase (MNXR1045_i), EC 1.11.1.21, 1.11.1.6
   2 H2O + dioxygen <-> 2 hydrogen peroxide  (intracellular)
   Genes: MMTUC01_RS09390 [MmTuc01_2030] or MMTUC01_RS12070 [MmTuc01_2607]
   KEGG R00009

10. 2-Phosphoglycolate phosphohydrolase (MNXR4193_i), EC 3.1.3.18
   H2O + 2-phosphonatoglycolate(3-) <-> glycolate + phosphate  (intracellular)
   Genes: MMTUC01_RS15670 [MmTuc01_3435]
   KEGG R01334

11. 5,10-Methylenetetrahydrofolate:glycine hydroxymethyltransferase (MNXR2619_i), EC 2.1.2.1
   (6R)-5,10-methylenetetrahydrofolate + H2O + glycine <-> L-serine + (6S)-5,6,7,8-tetrahydrofolate  (intracellular)
   Genes: glyA [MmTuc01_0454]
   KEGG R00945

12. L-Serine:glyoxylate aminotransferase (MNXR5465_i), EC 2.6.1.45
   L-serine + glyoxylate <-> glycine + 3-hydroxypyruvate  (intracellular)
   Genes: glyA [MmTuc01_0454]
   KEGG R00588